AGORA2 Escherichia coli EC1850: Glycerophospholipid metabolism (part 2 of 2)
Organism: Escherichia coli EC1850
205 reactions and 76 genes.

- H+ + Phosphatidylserine (14-methyl-hexadecanoyl, anteiso-C17) → CO2 + Phosphatidylethanolamine (14-methyl-hexadecanoyl, anteiso-C17) in the cytosol. anteisoheptadecanoyl-phosphatidylserine decarboxylase (EC 4.1.1.65), encoded by BB97_RS00765.
- Glycerol 3-phosphate + H+ + fa1coa,Iso-C14:0 CoA Isotetradecanoyl-CoA → 1-isotetradecanoyl-sn-glycerol 3-phosphate (12-methyl-tridecanoyl, iso-C14) + CoA in the cytosol. isotetradecanoyl-glycerol-3-phosphate O-acyltransferase (EC 2.3.1.15), encoded by (BB97_RS01435 or WP_001272796.1) or (BB97_RS18140 and BB97_RS06495).
- 1-isotetradecanoyl-sn-glycerol 3-phosphate (12-methyl-tridecanoyl, iso-C14) + fa1coa,Iso-C14:0 CoA Isotetradecanoyl-CoA → CoA + H+ + 1,2-diisotetradecanoyl-sn-glycerol 3-phosphate (12-methyl-tridecanoyl, iso-C14) in the cytosol. isotetradecanoyl-1-acylglycerol-3-phosphate O-acyltransferase (EC 2.3.1.51), encoded by WP_000965712.1 or BB97_RS06690.
- CTP + H+ + 1,2-diisotetradecanoyl-sn-glycerol 3-phosphate (12-methyl-tridecanoyl, iso-C14) → CDP-1,2-diisotetradecanoylglycerol (12-methyl-tridecanoyl, iso-C14) + Diphosphate in the cytosol. isotetradecanoyl-phosphatidate cytidylyltransferase (EC 2.7.7.41), encoded by WP_000890958.1 or BB97_RS15935 or BB97_RS23895 or WP_000922446.1.
- CDP-1,2-diisotetradecanoylglycerol (12-methyl-tridecanoyl, iso-C14) + Glycerol 3-phosphate → CMP + H+ + Phosphatidylglycerophosphate (12-methyltridecanoyl, iso-C14) in the cytosol. isotetradecanoyl-CDPdiacylglycerolsn-glycerol-3-phosphate 3-phosphatidyltransferase (EC 2.7.8.5), encoded by WP_001160187.1 or BB97_RS13095 or BB97_RS15940.
- H2O + Phosphatidylglycerophosphate (12-methyltridecanoyl, iso-C14) → Phosphatidylglycerol (12-methyltridecanoyl, iso-C14) + phosphate in the cytosol. isotetradecanoyl-Phosphatidylglycerophosphate phosphohydrolase (EC 3.1.3.27), encoded by (WP_000154043.1 or BB97_RS22545) or (BB97_RS16370 or WP_001256538.1).
- CDP-1,2-diisotetradecanoylglycerol (12-methyl-tridecanoyl, iso-C14) + L-serine → CMP + H+ + Phosphatidylserine (12-methyl-tridecanoyl, iso-C14) in the cytosol. isotetradecanoyl-CDPdiacylglycerol-serine O-phosphatidyltransferase (EC 2.7.8.8), encoded by BB97_RS08780.
- H+ + Phosphatidylserine (12-methyl-tridecanoyl, iso-C14) → CO2 + Phosphatidylethanolamine (12-methyl-tridecanoyl, iso-C14) in the cytosol. isotetradecanoyl-phosphatidylserine decarboxylase (EC 4.1.1.65), encoded by BB97_RS00765.
- Glycerol 3-phosphate + H+ + fa3coa,Iso-C15:0 CoA Isopentadecanoyl-CoA → 1-isopentadecanoyl-sn-glycerol 3-phosphate (13-methyl-tetradecanoyl, iso-C15) + CoA in the cytosol. isopentadecanoyl-glycerol-3-phosphate O-acyltransferase (EC 2.3.1.15), encoded by (WP_001272796.1 or BB97_RS01435) or (BB97_RS18140 and BB97_RS06495).
- 1-isopentadecanoyl-sn-glycerol 3-phosphate (13-methyl-tetradecanoyl, iso-C15) + fa3coa,Iso-C15:0 CoA Isopentadecanoyl-CoA → CoA + H+ + 1,2-diisopentadecanoyl-sn-glycerol 3-phosphate (13-methyl-tetradecanoyl, iso-C15) in the cytosol. isopentadecanoyl-1-acylglycerol-3-phosphate O-acyltransferase (EC 2.3.1.51), encoded by WP_000965712.1 or BB97_RS06690.
- CTP + H+ + 1,2-diisopentadecanoyl-sn-glycerol 3-phosphate (13-methyl-tetradecanoyl, iso-C15) → CDP-1,2-diisopentadecanoylglycerol (13-methyl-tetradecanoyl, iso-C15) + Diphosphate in the cytosol. isopentadecanoyl-phosphatidate cytidylyltransferase (EC 2.7.7.41), encoded by BB97_RS23895 or WP_000922446.1 or BB97_RS15935 or WP_000890958.1.
- CDP-1,2-diisopentadecanoylglycerol (13-methyl-tetradecanoyl, iso-C15) + Glycerol 3-phosphate → CMP + H+ + Phosphatidylglycerophosphate (13-methyltetradecanoyl, iso-C15) in the cytosol. isopentadecanoyl-CDPdiacylglycerolsn-glycerol-3-phosphate 3-phosphatidyltransferase (EC 2.7.8.5), encoded by BB97_RS15940 or WP_001160187.1 or BB97_RS13095.
- H2O + Phosphatidylglycerophosphate (13-methyltetradecanoyl, iso-C15) → Phosphatidylglycerol (13-methyltetradecanoyl, iso-C15) + phosphate in the cytosol. isopentadecanoyl-Phosphatidylglycerophosphate phosphohydrolase (EC 3.1.3.27), encoded by (WP_000154043.1 or BB97_RS22545) or (WP_001256538.1 or BB97_RS16370).
- CDP-1,2-diisopentadecanoylglycerol (13-methyl-tetradecanoyl, iso-C15) + L-serine → CMP + H+ + Phosphatidylserine (13-methyl-tetradecanoyl, iso-C15) in the cytosol. isopentadecanoyl-CDPdiacylglycerol-serine O-phosphatidyltransferase (EC 2.7.8.8), encoded by BB97_RS08780.
- H+ + Phosphatidylserine (13-methyl-tetradecanoyl, iso-C15) → CO2 + Phosphatidylethanolamine (13-methyl-tetradecanoyl, iso-C15) in the cytosol. isopentadecanoyl-phosphatidylserine decarboxylase (EC 4.1.1.65), encoded by BB97_RS00765.
- Glycerol 3-phosphate + H+ + fa6coa,Iso-C16:0 CoA Isohexadecanoyl-CoA → 1-isohexadecanoyl-sn-glycerol 3-phosphate (14-methyl-pentadecanoyl, iso-C16) + CoA in the cytosol. isohexadecanoyl-glycerol-3-phosphate O-acyltransferase (EC 2.3.1.15), encoded by (BB97_RS01435 or WP_001272796.1) or (BB97_RS18140 and BB97_RS06495).
- 1-isohexadecanoyl-sn-glycerol 3-phosphate (14-methyl-pentadecanoyl, iso-C16) + fa6coa,Iso-C16:0 CoA Isohexadecanoyl-CoA → CoA + H+ + 1,2-diisohexadecanoyl-sn-glycerol 3-phosphate (14-methyl-pentadecanoyl, iso-C16) in the cytosol. isohexadecanoyl-1-acylglycerol-3-phosphate O-acyltransferase (EC 2.3.1.51), encoded by BB97_RS06690 or WP_000965712.1.
- CTP + H+ + 1,2-diisohexadecanoyl-sn-glycerol 3-phosphate (14-methyl-pentadecanoyl, iso-C16) → CDP-1,2-diisohexadecanoylglycerol (14-methyl-pentadecanoyl, iso-C16) + Diphosphate in the cytosol. isohexadecanoyl-phosphatidate cytidylyltransferase (EC 2.7.7.41), encoded by WP_000890958.1 or BB97_RS15935 or BB97_RS23895 or WP_000922446.1.
- CDP-1,2-diisohexadecanoylglycerol (14-methyl-pentadecanoyl, iso-C16) + Glycerol 3-phosphate → CMP + H+ + Phosphatidylglycerophosphate (14-methylpentadecanoyl, iso-C16) in the cytosol. isohexadecanoyl-CDPdiacylglycerolsn-glycerol-3-phosphate 3-phosphatidyltransferase (EC 2.7.8.5), encoded by WP_001160187.1 or BB97_RS13095 or BB97_RS15940.
- H2O + Phosphatidylglycerophosphate (14-methylpentadecanoyl, iso-C16) → Phosphatidylglycerol (14-methylpentadecanoyl, iso-C16) + phosphate in the cytosol. isohexadecanoyl-Phosphatidylglycerophosphate phosphohydrolase (EC 3.1.3.27), encoded by (BB97_RS22545 or WP_000154043.1) or (WP_001256538.1 or BB97_RS16370).
- CDP-1,2-diisohexadecanoylglycerol (14-methyl-pentadecanoyl, iso-C16) + L-serine → CMP + H+ + Phosphatidylserine (14-methyl-pentadecanoyl, iso-C16) in the cytosol. isohexadecanoyl-CDPdiacylglycerol-serine O-phosphatidyltransferase (EC 2.7.8.8), encoded by BB97_RS08780.
- H+ + Phosphatidylserine (14-methyl-pentadecanoyl, iso-C16) → CO2 + Phosphatidylethanolamine (14-methyl-pentadecanoyl, iso-C16) in the cytosol. isohexadecanoyl-phosphatidylserine decarboxylase (EC 4.1.1.65), encoded by BB97_RS00765.
- Glycerol 3-phosphate + fa11coa, Iso-C17:0 CoA Isoheptadecanoyl-CoA → 1-isoheptadecanoyl-sn-glycerol 3-phosphate (15-methyl-hexadecanoyl, iso-C17) + CoA in the cytosol. isoheptadecanoyl-glycerol-3-phosphate O-acyltransferase (EC 2.3.1.15), encoded by (BB97_RS01435 or WP_001272796.1) or (BB97_RS06495 and BB97_RS18140).
- 1-isoheptadecanoyl-sn-glycerol 3-phosphate (15-methyl-hexadecanoyl, iso-C17) + fa11coa, Iso-C17:0 CoA Isoheptadecanoyl-CoA → CoA + 1,2-diisoheptadecanoyl-sn-glycerol 3-phosphate (15-methyl-hexadecanoyl, iso-C17) in the cytosol. isoheptadecanoyl-1-acylglycerol-3-phosphate O-acyltransferase (EC 2.3.1.51), encoded by WP_000965712.1 or BB97_RS06690.
- CTP + H+ + 1,2-diisoheptadecanoyl-sn-glycerol 3-phosphate (15-methyl-hexadecanoyl, iso-C17) → CDP-1,2-diisoheptadecanoylglycerol (15-methyl-hexadecanoyl, iso-C17) + Diphosphate in the cytosol. isoheptadecanoyl-phosphatidate cytidylyltransferase (EC 2.7.7.41), encoded by WP_000890958.1 or BB97_RS15935 or WP_000922446.1 or BB97_RS23895.
- CDP-1,2-diisoheptadecanoylglycerol (15-methyl-hexadecanoyl, iso-C17) + Glycerol 3-phosphate → CMP + H+ + Phosphatidylglycerophosphate (15-methyl-hexadecanoyl, iso-C17) in the cytosol. isoheptadecanoyl-CDPdiacylglycerolsn-glycerol-3-phosphate 3-phosphatidyltransferase (EC 2.7.8.5), encoded by BB97_RS15940 or WP_001160187.1 or BB97_RS13095.
- H2O + Phosphatidylglycerophosphate (15-methyl-hexadecanoyl, iso-C17) → Phosphatidylglycerol (15-methyl-hexadecanoyl, iso-C17) + phosphate in the cytosol. isoheptadecanoyl-Phosphatidylglycerophosphate phosphohydrolase (EC 3.1.3.27), encoded by (WP_000154043.1 or BB97_RS22545) or (WP_001256538.1 or BB97_RS16370).
- CDP-1,2-diisoheptadecanoylglycerol (15-methyl-hexadecanoyl, iso-C17) + L-serine → CMP + H+ + Phosphatidylserine (15-methyl-hexadecanoyl, iso-C17) in the cytosol. isoheptadecanoyl-CDPdiacylglycerol-serine O-phosphatidyltransferase (EC 2.7.8.8), encoded by BB97_RS08780.
- H+ + Phosphatidylserine (15-methyl-hexadecanoyl, iso-C17) → CO2 + Phosphatidylethanolamine (15-methyl-hexadecanoyl, iso-C17) in the cytosol. isoheptadecanoyl-phosphatidylserine decarboxylase (EC 4.1.1.65), encoded by BB97_RS00765.
- Glycerol 3-phosphate + NAD+ ⇌ Dihydroxyacetone phosphate + H+ + NADH in the cytosol. Glycerol-3-Phosphate Dehydrogenase (NAD) (EC 1.1.1.94), encoded by BB97_RS03790 or BB97_RS03790.
- Dihydroxyacetone phosphate + H2O → glycerone + phosphate in the cytosol. Alkaline Phosphatase (EC 3.1.3.1), encoded by (BB97_RS22735 or WP_001301493.1) or (WP_000114290.1 or WP_000985542.1).
- Acyl coenzyme A + Dihydroxyacetone phosphate ⇌ 1-acylglycerone 3-phosphate(2-) + CoA + H+ in the cytosol. Acyl-CoA:glycerone-phosphate O-acyltransferase, encoded by WP_001122786.1 or BB97_RS01620.
- Glycerol 3-phosphate + NADP+ → Dihydroxyacetone phosphate + H+ + NADPH in the cytosol. glycerol-3-phosphate dehydrogenase (NADP) (EC 1.1.1.94), encoded by BB97_RS03790 or BB97_RS03790.
- Glycerol 3-phosphate + Ubiquinone-8 → Dihydroxyacetone phosphate + Ubiquinol-8 in the cytosol. glycerol-3-phosphate dehydrogenase (ubiquinone-8) (EC 1.1.99.5), encoded by WP_000448121.1.
- Glycerol 3-phosphate + Menaquinone 8 → Dihydroxyacetone phosphate + Menaquinol 8 in the cytosol. glycerol-3-phosphate dehydrogenase (menaquinone-8) (EC 1.1.99.5), encoded by BB97_RS04860 or ((WP_001209872.1 or BB97_RS10740) and (WP_000857257.1 or BB97_RS10745)).
- 2-Demethylmenaquinone 8 + Glycerol 3-phosphate → 2-Demethylmenaquinol 8 + Dihydroxyacetone phosphate in the cytosol. glycerol-3-phosphate dehydrogenase (demethylmenaquinone-8) (EC 1.1.99.5), encoded by BB97_RS04860 or ((BB97_RS10740 or WP_001209872.1) and (WP_000857257.1 or BB97_RS10745)).
- FAD + Glycerol 3-phosphate → Dihydroxyacetone phosphate + FADH2 in the cytosol. glycerol 3 phosphate dehydrogenase FAD irreversible, encoded by (WP_001209872.1 or BB97_RS10740) or BB97_RS04860 or (WP_000857257.1 or BB97_RS10745) or WP_000448121.1.
- Glycerol + NADP+ ⇌ D-Glyceraldehyde + H+ + NADPH in the cytosol. Glycerol:NADP+ Oxidoreductase (EC 1.1.1.72), encoded by WP_001186359.1.
- CDP-1,2-ditetradecanoylglycerol + L-serine → CMP + H+ + phosphatidylserine (ditetradecanoyl, n-C14:0) in the cytosol. Phosphatidylserine syntase (n-C14:0) (EC 2.7.8.8), encoded by BB97_RS08780.
- H+ + phosphatidylserine (ditetradecanoyl, n-C14:0) → CO2 + phosphatidylethanolamine (ditetradecanoyl, n-C14:0) in the cytosol. Phosphatidylserine decarboxylase (n-C14:0) (EC 4.1.1.65), encoded by BB97_RS00765.
- N-Acyl-L-amino acid + H2O ⇌ R total + H+ + L-2-Amino acid in the cytosol. N-Acyl-L-amino-acid amidohydrolase, encoded by WP_001277793.1.
- ATP + CoA + Pimelate → AMP + Pimeloyl-CoA + Diphosphate in the cytosol. 6-carboxyhexanoate-CoA ligase (EC 6.2.1.14), no gene assigned.
- 1,2-Diacyl-sn-glycerol (didodecanoyl, n-C12:0) + ATP → ADP + H+ + 1,2-didodecanoyl-sn-glycerol 3-phosphate in the cytosol. diacylglycerol kinase (n-C12:0) (EC 2.7.1.107), encoded by BB97_RS01430 or WP_000024297.1 or WP_000002907.1 or BB97_RS18805.
- 1,2-Diacyl-sn-glycerol (ditetradecanoyl, n-C14:0) + ATP → ADP + H+ + 1,2-ditetradecanoyl-sn-glycerol 3-phosphate in the cytosol. diacylglycerol kinase (n-C14:0) (EC 2.7.1.107), encoded by WP_000002907.1 or WP_000024297.1 or BB97_RS01430 or BB97_RS18805.
- 1,2-Diacyl-sn-glycerol (ditetradec-7-enoyl, n-C14:1) + ATP → ADP + H+ + 1,2-ditetradec-7-enoyl-sn-glycerol 3-phosphate in the cytosol. diacylglycerol kinase (n-C14:1) (EC 2.7.1.107), encoded by BB97_RS18805 or WP_000002907.1 or WP_000024297.1 or BB97_RS01430.
- 1,2-Diacyl-sn-glycerol (dihexadecanoyl, n-C16:0) + ATP → ADP + H+ + 1,2-dihexadecanoyl-sn-glycerol 3-phosphate in the cytosol. diacylglycerol kinase (n-C16:0) (EC 2.7.1.107), encoded by BB97_RS18805 or WP_000002907.1 or WP_000024297.1 or BB97_RS01430.
- 1,2-Diacyl-sn-glycerol (dihexadec-9-enoyl, n-C16:1) + ATP → ADP + H+ + 1,2-dihexadec-9-enoyl-sn-glycerol 3-phosphate in the cytosol. diacylglycerol kinase (n-C16:1) (EC 2.7.1.107), encoded by BB97_RS18805 or WP_000024297.1 or WP_000002907.1 or BB97_RS01430.
- 1,2-Diacyl-sn-glycerol (dioctadecanoyl, n-C18:0) + ATP → ADP + H+ + 1,2-dioctadecanoyl-sn-glycerol 3-phosphate in the cytosol. diacylglycerol kinase (n-C18:0) (EC 2.7.1.107), encoded by BB97_RS18805 or BB97_RS01430 or WP_000002907.1 or WP_000024297.1.
- 1,2-Diacyl-sn-glycerol (dioctadec-11-enoyl, n-C18:1) + ATP → ADP + H+ + 1,2-dioctadec-11-enoyl-sn-glycerol 3-phosphate in the cytosol. diacylglycerol kinase (n-C18:1) (EC 2.7.1.107), encoded by BB97_RS18805 or WP_000024297.1 or WP_000002907.1 or BB97_RS01430.
- (2-Aminoethyl)phosphonate + CTP + H+ → CMP-2-aminoethylphosphonate + Diphosphate in the cytosol. Ethanolamine-Phosphate Cytidylyltransferase (EC 2.7.7.14), encoded by BB97_RS21510.
- sn-Glycero-3-phosphocholine + H2O → Choline + Glycerol 3-phosphate + H+ in the cytosol. Glycerophosphodiester Phosphodiesterase (Glycerophosphocholine) (EC 3.1.4.2, 3.1.4.46), encoded by (WP_000779084.1 or WP_000073578.1 or BB97_RS04745) or BB97_RS10755.
- Choline + NADP+ ⇌ betaine aldehyde + H+ + NADPH in the cytosol. Choline dehydrogenase (NADP), encoded by BB97_RS15620 or BB97_RS25330 or BB97_RS23000 or BB97_RS03880 or BB97_RS16955.
- cholesterol + Phosphatidylcholine → lysophosphatidylcholine + cholesterol ester in the cytosol. Phosphatidylcholine:Sterol O-Acyltransferase (EC 2.3.1.43), encoded by WP_000118816.1 or BB97_RS20615.
- 2-Acyl-Sn-Glycero-3-Phosphocholine ⇌ lysophosphatidylcholine in the cytosol. Lysolecithin 2,3-acylmutase, encoded by WP_000071140.1 or BB97_RS05920.
- 1,2-Dianteisoheptadecanoyl-sn-glycerol + ATP → ADP + H+ + 1,2-dianteisoheptadecanoyl-sn-glycerol 3-phosphate (14-methyl-hexadecanoyl, anteiso-C17) in the cytosol. anteisoheptadecanoyl-Diacylglycerol kinase (EC 2.7.1.107), encoded by BB97_RS01430 or WP_000002907.1 or WP_000024297.1 or BB97_RS18805.
- 1,2-Dianteisopentadecanoyl-sn-glycerol + ATP → ADP + H+ + 1,2-dianteisopentadecanoyl-sn-glycerol 3-phosphate (12-methyl-tetradecanoyl, anteiso-C15) in the cytosol. anteisopentadecanoyl-Diacylglycerol kinase (EC 2.7.1.107), encoded by WP_000024297.1 or WP_000002907.1 or BB97_RS01430 or BB97_RS18805.
- 1,2-Diisoheptadecanoyl-sn-glycerol + ATP → ADP + H+ + 1,2-diisoheptadecanoyl-sn-glycerol 3-phosphate (15-methyl-hexadecanoyl, iso-C17) in the cytosol. isoheptadecanoyl-Diacylglycerol kinase (EC 2.7.1.107), encoded by BB97_RS18805 or WP_000024297.1 or WP_000002907.1 or BB97_RS01430.
- 1,2-Diisohexadecanoyl-sn-glycerol + ATP → ADP + H+ + 1,2-diisohexadecanoyl-sn-glycerol 3-phosphate (14-methyl-pentadecanoyl, iso-C16) in the cytosol. isohexadecanoyl-Diacylglycerol kinase (EC 2.7.1.107), encoded by WP_000024297.1 or WP_000002907.1 or BB97_RS01430 or BB97_RS18805.
- 1,2-Diisopentadecanoyl-sn-glycerol + ATP → ADP + H+ + 1,2-diisopentadecanoyl-sn-glycerol 3-phosphate (13-methyl-tetradecanoyl, iso-C15) in the cytosol. isopentadecanoyl-Diacylglycerol kinase (EC 2.7.1.107), encoded by BB97_RS18805 or BB97_RS01430 or WP_000024297.1 or WP_000002907.1.
- 1,2-Diisotetradecanoyl-sn-glycerol + ATP → ADP + H+ + 1,2-diisotetradecanoyl-sn-glycerol 3-phosphate (12-methyl-tridecanoyl, iso-C14) in the cytosol. isotetradecanoyl-Diacylglycerol kinase (EC 2.7.1.107), encoded by WP_000024297.1 or WP_000002907.1 or BB97_RS01430 or BB97_RS18805.
- 1-Acyl-sn-glycero-3-phosphoethanolamine (n-C12:0) + H2O → laurate + sn-Glycero-3-phosphoethanolamine + H+ in the cytosol. Lysophospholipase L1 (2-acylglycerophosphoethanolamine, n-C12:0) (EC 3.1.1.5), encoded by BB97_RS02525 or WP_000487652.1.
- sn-Glycero-3-phosphoethanolamine + H2O → Ethanolamine + Glycerol 3-phosphate + H+ in the cytosol. Glycerophosphodiester phosphodiesterase (Glycerophosphoethanolamine) (EC 3.1.4.46), encoded by (WP_000073578.1 or WP_000779084.1 or BB97_RS04745) or BB97_RS10755.
- 1-Acyl-sn-glycero-3-phosphoethanolamine (n-C14:0) + H2O → sn-Glycero-3-phosphoethanolamine + H+ + tetradecanoate (n-C14:0) in the cytosol. Lysophospholipase L1 (2-acylglycerophosphoethanolamine, n-C14:0) (EC 3.1.1.5), encoded by BB97_RS02525 or WP_000487652.1.
- 1-Acyl-sn-glycero-3-phosphoethanolamine (n-C14:1) + H2O → sn-Glycero-3-phosphoethanolamine + H+ + tetradecenoate (n-C14:1) in the cytosol. Lysophospholipase L1 (2-acylglycerophosphoethanolamine, n-C14:1) (EC 3.1.1.5), encoded by BB97_RS02525 or WP_000487652.1.
- 1-Acyl-sn-glycero-3-phosphoethanolamine (n-C16:0) + H2O → sn-Glycero-3-phosphoethanolamine + H+ + Hexadecanoate (n-C16:0) in the cytosol. Lysophospholipase L1 (2-acylglycerophosphoethanolamine, n-C16:0) (EC 3.1.1.5), encoded by WP_000487652.1 or BB97_RS02525.
- 1-Acyl-sn-glycero-3-phosphoethanolamine (n-C16:1) + H2O → sn-Glycero-3-phosphoethanolamine + H+ + Hexadecenoate (n-C16:1) in the cytosol. Lysophospholipase L1 (2-acylglycerophosphoethanolamine, n-C16:1) (EC 3.1.1.5), encoded by WP_000487652.1 or BB97_RS02525.
- 1-Acyl-sn-glycero-3-phosphoethanolamine (n-C18:0) + H2O → sn-Glycero-3-phosphoethanolamine + H+ + octadecanoate (n-C18:0) in the cytosol. Lysophospholipase L1 (2-acylglycerophosphoethanolamine, n-C18:0) (EC 3.1.1.5), encoded by WP_000487652.1 or BB97_RS02525.
- 1-Acyl-sn-glycero-3-phosphoethanolamine (n-C18:1) + H2O → sn-Glycero-3-phosphoethanolamine + H+ + octadecenoate (n-C18:1) in the cytosol. Lysophospholipase L1 (2-acylglycerophosphoethanolamine, n-C18:1) (EC 3.1.1.5), encoded by WP_000487652.1 or BB97_RS02525.
- 1-Acyl-sn-glycero-3-phosphoglycerol (n-C12:0) + H2O → laurate + Glycerophosphoglycerol + H+ in the cytosol. Lysophospholipase L1 (2-acylglycerophosphoglycerol, n-C12:0) (EC 3.1.1.5), encoded by WP_000487652.1 or BB97_RS02525.
- Glycerophosphoglycerol + H2O → Glycerol 3-phosphate + Glycerol + H+ in the cytosol. Glycerophosphodiester phosphodiesterase (Glycerophosphoglycerol) (EC 3.1.4.46), encoded by (BB97_RS04745 or WP_000073578.1 or WP_000779084.1) or BB97_RS10755.
- 1-Acyl-sn-glycero-3-phosphoglycerol (n-C14:0) + H2O → Glycerophosphoglycerol + H+ + tetradecanoate (n-C14:0) in the cytosol. Lysophospholipase L1 (2-acylglycerophosphoglycerol, n-C14:0) (EC 3.1.1.5), encoded by WP_000487652.1 or BB97_RS02525.
- 1-Acyl-sn-glycero-3-phosphoglycerol (n-C14:1) + H2O → Glycerophosphoglycerol + H+ + tetradecenoate (n-C14:1) in the cytosol. Lysophospholipase L1 (2-acylglycerophosphoglycerol, n-C14:1) (EC 3.1.1.5), encoded by BB97_RS02525 or WP_000487652.1.
- 1-Acyl-sn-glycero-3-phosphoglycerol (n-C16:0) + H2O → Glycerophosphoglycerol + H+ + Hexadecanoate (n-C16:0) in the cytosol. Lysophospholipase L1 (2-acylglycerophosphoglycerol, n-C16:0) (EC 3.1.1.5), encoded by BB97_RS02525 or WP_000487652.1.
- 1-Acyl-sn-glycero-3-phosphoglycerol (n-C16:1) + H2O → Glycerophosphoglycerol + H+ + Hexadecenoate (n-C16:1) in the cytosol. Lysophospholipase L1 (2-acylglycerophosphoglycerol, n-C16:1) (EC 3.1.1.5), encoded by WP_000487652.1 or BB97_RS02525.
- 1-Acyl-sn-glycero-3-phosphoglycerol (n-C18:0) + H2O → Glycerophosphoglycerol + H+ + octadecanoate (n-C18:0) in the cytosol. Lysophospholipase L1 (2-acylglycerophosphoglycerol, n-C18:0) (EC 3.1.1.5), encoded by WP_000487652.1 or BB97_RS02525.
- 1-Acyl-sn-glycero-3-phosphoglycerol (n-C18:1) + H2O → Glycerophosphoglycerol + H+ + octadecenoate (n-C18:1) in the cytosol. Lysophospholipase L1 (2-acylglycerophosphoglycerol, n-C18:1) (EC 3.1.1.5), encoded by WP_000487652.1 or BB97_RS02525.
- 2-dodecanoyl-sn-glycerol 3-phosphate + H2O → laurate + Glycerol 3-phosphate + 2 H+ in the cytosol. Lysophospholipase L2 (2-acylglycerophosphotidate, n-C12:0) (EC 3.1.1.5), encoded by WP_000487652.1 or BB97_RS02525.
- 2-tetradecanoyl-sn-glycerol 3-phosphate + H2O → Glycerol 3-phosphate + 2 H+ + tetradecanoate (n-C14:0) in the cytosol. Lysophospholipase L2 (2-acylglycerophosphotidate, n-C14:0) (EC 3.1.1.5), encoded by BB97_RS02525 or WP_000487652.1.
- 2-tetradec-7-enoyl-sn-glycerol 3-phosphate + H2O → Glycerol 3-phosphate + 2 H+ + tetradecenoate (n-C14:1) in the cytosol. Lysophospholipase L2 (2-acylglycerophosphotidate, n-C14:1) (EC 3.1.1.5), encoded by WP_000487652.1 or BB97_RS02525.
- 2-hexadecanoyl-sn-glycerol 3-phosphate + H2O → Glycerol 3-phosphate + 2 H+ + Hexadecanoate (n-C16:0) in the cytosol. Lysophospholipase L2 (2-acylglycerophosphotidate, n-C16:0) (EC 3.1.1.5), encoded by WP_000487652.1 or BB97_RS02525.
- 2-hexadec-9-enoyl-sn-glycerol 3-phosphate + H2O → Glycerol 3-phosphate + 2 H+ + Hexadecenoate (n-C16:1) in the cytosol. Lysophospholipase L2 (2-acylglycerophosphotidate, n-C16:1) (EC 3.1.1.5), encoded by BB97_RS02525 or WP_000487652.1.
- 2-octadecanoyl-sn-glycerol 3-phosphate + H2O → Glycerol 3-phosphate + 2 H+ + octadecanoate (n-C18:0) in the cytosol. Lysophospholipase L2 (2-acylglycerophosphotidate, n-C18:0) (EC 3.1.1.5), encoded by WP_000487652.1 or BB97_RS02525.
- 2-octadec-11-enoyl-sn-glycerol 3-phosphate + H2O → Glycerol 3-phosphate + 2 H+ + octadecenoate (n-C18:1) in the cytosol. Lysophospholipase L2 (2-acylglycerophosphotidate, n-C18:1) (EC 3.1.1.5), encoded by BB97_RS02525 or WP_000487652.1.
- 2-Acyl-sn-glycero-3-phosphoethanolamine (n-C12:0) + H2O → laurate + sn-Glycero-3-phosphoethanolamine + H+ in the cytosol. Lysophospholipase L2 (2-acylglycerophosphoethanolamine, n-C12:0) (EC 3.1.1.5), encoded by BB97_RS02525 or WP_000487652.1.
- 2-Acyl-sn-glycero-3-phosphoethanolamine (n-C14:0) + H2O → sn-Glycero-3-phosphoethanolamine + H+ + tetradecanoate (n-C14:0) in the cytosol. Lysophospholipase L2 (2-acylglycerophosphoethanolamine, n-C14:0) (EC 3.1.1.5), encoded by BB97_RS02525 or WP_000487652.1.
- 2-Acyl-sn-glycero-3-phosphoethanolamine (n-C14:1) + H2O → sn-Glycero-3-phosphoethanolamine + H+ + tetradecenoate (n-C14:1) in the cytosol. Lysophospholipase L2 (2-acylglycerophosphoethanolamine, n-C14:1) (EC 3.1.1.5), encoded by WP_000487652.1 or BB97_RS02525.
- 2-Acyl-sn-glycero-3-phosphoethanolamine (n-C16:0) + H2O → sn-Glycero-3-phosphoethanolamine + H+ + Hexadecanoate (n-C16:0) in the cytosol. Lysophospholipase L2 (2-acylglycerophosphoethanolamine, n-C16:0) (EC 3.1.1.5), encoded by BB97_RS02525 or WP_000487652.1.
- 2-Acyl-sn-glycero-3-phosphoethanolamine (n-C16:1) + H2O → sn-Glycero-3-phosphoethanolamine + H+ + Hexadecenoate (n-C16:1) in the cytosol. Lysophospholipase L2 (2-acylglycerophosphoethanolamine, n-C16:1) (EC 3.1.1.5), encoded by WP_000487652.1 or BB97_RS02525.
- 2-Acyl-sn-glycero-3-phosphoethanolamine (n-C18:0) + H2O → sn-Glycero-3-phosphoethanolamine + H+ + octadecanoate (n-C18:0) in the cytosol. Lysophospholipase L2 (2-acylglycerophosphoethanolamine, n-C18:0) (EC 3.1.1.5), encoded by BB97_RS02525 or WP_000487652.1.
- 2-Acyl-sn-glycero-3-phosphoethanolamine (n-C18:1) + H2O → sn-Glycero-3-phosphoethanolamine + H+ + octadecenoate (n-C18:1) in the cytosol. Lysophospholipase L2 (2-acylglycerophosphoethanolamine, n-C18:1) (EC 3.1.1.5), encoded by WP_000487652.1 or BB97_RS02525.
- 2-Acyl-sn-glycero-3-phosphoglycerol (n-C12:0) + H2O → laurate + Glycerophosphoglycerol + H+ in the cytosol. Lysophospholipase L2 (2-acylglycerophosphoglycerol, n-C12:0) (EC 3.1.1.5), encoded by WP_000487652.1 or BB97_RS02525.
- 2-Acyl-sn-glycero-3-phosphoglycerol (n-C14:0) + H2O → Glycerophosphoglycerol + H+ + tetradecanoate (n-C14:0) in the cytosol. Lysophospholipase L2 (2-acylglycerophosphoglycerol, n-C14:0) (EC 3.1.1.5), encoded by BB97_RS02525 or WP_000487652.1.
- 2-Acyl-sn-glycero-3-phosphoglycerol (n-C14:1) + H2O → Glycerophosphoglycerol + H+ + tetradecenoate (n-C14:1) in the cytosol. Lysophospholipase L2 (2-acylglycerophosphoglycerol, n-C14:1) (EC 3.1.1.5), encoded by BB97_RS02525 or WP_000487652.1.
- 2-Acyl-sn-glycero-3-phosphoglycerol (n-C16:0) + H2O → Glycerophosphoglycerol + H+ + Hexadecanoate (n-C16:0) in the cytosol. Lysophospholipase L2 (2-acylglycerophosphoglycerol, n-C16:0) (EC 3.1.1.5), encoded by WP_000487652.1 or BB97_RS02525.
- 2-Acyl-sn-glycero-3-phosphoglycerol (n-C16:1) + H2O → Glycerophosphoglycerol + H+ + Hexadecenoate (n-C16:1) in the cytosol. Lysophospholipase L2 (2-acylglycerophosphoglycerol, n-C16:1) (EC 3.1.1.5), encoded by WP_000487652.1 or BB97_RS02525.
- 2-Acyl-sn-glycero-3-phosphoglycerol (n-C18:0) + H2O → Glycerophosphoglycerol + H+ + octadecanoate (n-C18:0) in the cytosol. Lysophospholipase L2 (2-acylglycerophosphoglycerol, n-C18:0) (EC 3.1.1.5), encoded by BB97_RS02525 or WP_000487652.1.
- 2-Acyl-sn-glycero-3-phosphoglycerol (n-C18:1) + H2O → Glycerophosphoglycerol + H+ + octadecenoate (n-C18:1) in the cytosol. Lysophospholipase L2 (2-acylglycerophosphoglycerol, n-C18:1) (EC 3.1.1.5), encoded by BB97_RS02525 or WP_000487652.1.
- H2O + Serine phosphoethanolamine ⇌ O-phosphonatoethanaminium(1-) + H+ + L-serine in the cytosol. Serine-phosphoethanolamine ethanolaminephosphohydrolase, encoded by BB97_RS06605.
- CTP + O-phosphonatoethanaminium(1-) + H+ → CDP-ethanolamine(1-) + Diphosphate in the cytosol. Phosphoethanolamine Cytidyltransferase (EC 2.7.7.14), encoded by BB97_RS21510.
- 1-alkyl 2-acylglycerol + CDP-ethanolamine(1-) + H+ → 1-alkyl 2-acylglycerol 3-phosphoethanolamine + CMP + H2O in the cytosol. Alkyl Acylglycerol Phosphoethanolamine Transferase, encoded by BB97_RS24310 or WP_000964134.1.
- S-Adenosyl-L-methionine + O-phosphonatoethanaminium(1-) ⇌ N-methylethanolaminium phosphate(1-) + S-Adenosyl-L-homocysteine + H+ in the cytosol. S-Adenosyl-L-Methionine:Ethanolamine-Phosphate N-Methyltransferase (EC 2.1.1.103), encoded by WP_000139113.1.
- N-methylethanolaminium phosphate(1-) + CTP + H+ ⇌ CDP-N-methylethanolamine + Diphosphate in the cytosol. CTP:N-methylethanolamine-phosphate cytidylyltransferase, encoded by BB97_RS08115 or WP_000246158.1.